Pentose phosphate pathway in an organism or community that the file does not name
Subsystem of Model Exported from COBRA Toolbox (emilpaulitz/PCM), a genome-scale metabolic model of an organism or community that the file does not name. It holds 10 reactions and 4 genes.

1. 6-Phosphogluconolactonase, EC 3.1.1.31
   H2O, water + Glucono-delta-lactone-6-phosphate + 0.00244443 prot_G01375 → H+, proton + 6-Phospho-D-gluconate  (chloroplast)
   Genes: ATAre_6_5G31110

2. ATP:D-fructose-6-phosphate 1-phosphotransferase, EC 2.7.1.11
   Adenosine 5-triphosphate + H+, proton + D-Fructose 6-phosphate + 0.446449 prot_G00492 → Adenosine 5-diphosphate + Fructose 1,6-bisphosphate  (chloroplast)
   Genes: ATAre_6_2G22060

3. ATP:D-fructose-6-phosphate 1-phosphotransferase, EC 2.7.1.11
   Adenosine 5-triphosphate + H+, proton + D-Fructose 6-phosphate + 0.226449 prot_G01431 → Adenosine 5-diphosphate + Fructose 1,6-bisphosphate  (chloroplast)
   Genes: ATAre_6_5G59660

4. D-Ribose 1,5-phosphomutase (reversible), EC 5.4.2.2
   2 H+, proton + D-Ribose 5-phosphate + 0.0474518 prot_Q9SCY0 → alpha-D-Ribose 1-phosphate  (chloroplast)
   Genes: At5g51820

5. D-Ribose 1,5-phosphomutase, EC 5.4.2.2
   alpha-D-Ribose 1-phosphate + 0.0474518 prot_Q9SCY0 → 2 H+, proton + D-Ribose 5-phosphate  (chloroplast)
   Genes: At5g51820

6. D-glyceraldehyde 3-phosphate:NADP+ oxidoreductase, EC 1.2.1.9, 1.2.1.90
   H2O, water + NADP+ + Glyceraldehyde 3-phosphate + 0.44804 prot_standard → NADPH + 2 H+, proton + 3-Phosphoglycerate  (chloroplast)
   Note: Imported from aragem model, gpr from Uniprot

7. beta-D-glucose:NAD+ 1-oxoreductase, EC 1.1.1.47
   beta-D-Glucose + NAD+ + 0.44804 prot_standard → NADH + H+, proton + D-Glucono-1,5-lactone  (chloroplast)
   Note: Evidence and GPR from Uniprot or BRENDA

8. D-glucono-1,5-lactone lactonohydrolase, EC 3.1.1.17
   H2O, water + D-Glucono-1,5-lactone + 0.44804 prot_standard → D-Gluconic acid  (chloroplast)
   Note: Evidence and GPR from Uniprot or BRENDA

9. ATP:D-gluconate 6-phosphotransferase, EC 2.7.1.12
   Adenosine 5-triphosphate + D-Gluconic acid + 0.44804 prot_standard → Adenosine 5-diphosphate + 2 H+, proton + 6-Phospho-D-gluconate  (chloroplast)
   Note: Evidence and GPR from Uniprot or BRENDA

10. beta-D-glucose:NADP+ 1-oxoreductase, EC 1.1.1.47
   NADP+ + beta-D-Glucose + 0.44804 prot_standard → NADPH + H+, proton + D-Glucono-1,5-lactone  (chloroplast)
   Note: Evidence and GPR from Uniprot or BRENDA

Genes: ATAre_6_5G31110, ATAre_6_2G22060, ATAre_6_5G59660, At5g51820